Squalene and cholesterol synthesis in Escherichia coli ARS4 2123
Subsystem of AGORA2 Escherichia coli ARS4 2123, a genome-scale metabolic model of Escherichia coli ARS4 2123, version 2.01. It holds 4 reactions and 10 genes.

1. Diphosphomevalonate Decarboxylase, Cytosol
   (R)-5-Diphosphomevalonate + ATP -> ADP + CO2 + Isopentenyl diphosphate + phosphate  (cytosol)
   Genes: WP_000137653.1

2. Isopentenyl-Diphosphate D-Isomerase, EC 5.3.3.2
   Isopentenyl diphosphate <-> Dimethylallyl diphosphate  (cytosol)
   Genes: ECARS42123_RS08020 or WP_001192787.1

3. (2E,6E)-farnesyl-diphosphate diphosphate-lyase(alpha-farnesene-forming)
   Farnesyl diphosphate <-> alpha-Farnesene + Diphosphate  (cytosol)
   Genes: ECARS42123_RS10855 or WP_000918469.1

4. Mevalonate Kinase (ATP) Cytosol
   ATP + (R)-mevalonate -> (R)-5-phosphonatomevalonate(3-) + ADP + H+  (cytosol)
   Genes: WP_001274888.1 or WP_001219315.1 or WP_001350420.1 or ECARS42123_RS10460 or ECARS42123_RS08515

Genes: WP_000137653.1, ECARS42123_RS10855, WP_000918469.1, ECARS42123_RS08020, WP_001192787.1, WP_001274888.1, WP_001219315.1, WP_001350420.1, ECARS42123_RS10460, ECARS42123_RS08515